Gut microbiome atlas model msp_0312: Pyruvate metabolism
Organism: Firmicutes bacterium CAG:110 (metagenomic species pangenome msp_0312)
10 reactions.
The model file names no subsystems; reactions are grouped by the subsystem or pathway that their identifiers have in BiGG, VMH, KEGG or MetaCyc, so a group may be only a fragment of its pathway.

reaction | equation | compartment | EC | gene rule | PMID
(S)-Lactate:ferricytochrome-c 2-oxidoreductase | 2 Cytochrome c3+ + L-Lactate -> Pyruvate + 2 H+ + 2 Cytochrome c2+ | cytosol | 1.1.2.3 | - | -
Acetyl-CoA:formate C-acetyltransferase | CoA + Pyruvate -> Acetyl-CoA + Formate | cytosol | 2.3.1.54 | - | -
(S)-Malate:NADP+ oxidoreductase(oxaloacetate-decarboxylating) | NAD + L-Malate <-> NADH + CO2 + Pyruvate | cytosol | 1.1.1.38, 1.1.1.39, 1.1.1.40, 4.1.1.3 | - | -
(S)-Malate:NADP+ oxidoreductase(oxaloacetate-decarboxylating) | NADP + L-Malate <-> NADPH + CO2 + Pyruvate | cytosol | 1.1.1.38, 1.1.1.39, 1.1.1.40, 4.1.1.3 | - | -
ATP:pyruvate,orthophosphate phosphotransferase | PPi + AMP + Phosphoenolpyruvate -> ATP + Phosphate + Pyruvate + H+ | cytosol | 2.7.9.1 | - | -
Oxaloacetate carboxy-lyase | Oxaloacetate + H+ -> CO2 + Pyruvate | cytosol | 4.1.1.3 | - | -
S-(2-Hydroxyacyl)glutathione hydrolase | H2O + (R)-S-Lactoylglutathione -> GSH + H+ + D-Lactate | cytosol | 3.1.2.6 | - | -
NTP:pyruvate O2-phosphotransferase | Phosphoenolpyruvate + NDP -> Pyruvate + NTP | cytosol | 2.7.1.40 | - | -
(R)-S-Lactoylglutathione methylglyoxal-lyase (isomerizing) | (R)-S-Lactoylglutathione -> GSH + 2-Oxopropanal | cytosol | 4.4.1.5 | - | -
(R)-Lactaldehyde:NAD+ oxidoreductase | NADH + H+ + 2-Oxopropanal -> NAD + D-Lactaldehyde | cytosol | 1.1.1.78, 1.1.1.79, 1.1.1.21 | - | -